A KEGG organism pathway
Organism: Coxiella endosymbiont of Amblyomma americanum (Prokaryotes > Bacteria > other Gammaproteobacteria > Coxiella)
The steps and any description are KEGG's general ones. This genome's genes are matched to them by orthology.

## Reactions
* L-Aspartate => 4-Phospho-L-aspartate. ATP + L-Aspartate <=> ADP + 4-Phospho-L-aspartate (R00480, EC 2.7.2.4). Catalysed by aspartate kinase: Z664_02460.
* 4-Phospho-L-aspartate => L-Aspartate 4-semialdehyde. L-Aspartate 4-semialdehyde + Orthophosphate + NADP+ <=> 4-Phospho-L-aspartate + NADPH + H+ (R02291, EC 1.2.1.11). Catalysed by aspartate-semialdehyde dehydrogenase: Z664_02395.
* Glycine <=> L-Serine. 5,10-Methylenetetrahydrofolate + Glycine + H2O <=> Tetrahydrofolate + L-Serine (R00945, EC 2.1.2.1). Catalysed by glycine hydroxymethyltransferase: glyA (Z664_00795).
* 3-Phosphonooxypyruvate <=> O-Phospho-L-serine. O-Phospho-L-serine + 2-Oxoglutarate <=> 3-Phosphonooxypyruvate + L-Glutamate (R04173, EC 2.6.1.52). Catalysed by phosphoserine aminotransferase: serC (Z664_02930).
* L-Serine => Phosphatidylserine. CDP-diacylglycerol + L-Serine <=> CMP + Phosphatidylserine (R01800, EC 2.7.8.8). Catalysed by CDP-diacylglycerol---serine O-phosphatidyltransferase: Z664_01335.
* 2-Phospho-D-glycerate <=> 3-Phospho-D-glycerate (R01518, EC 5.4.2.12). Catalysed by 2,3-bisphosphoglycerate-independent phosphoglycerate mutase: Z664_00545.

Name of this pathway: Glycine, serine and threonine metabolism - Coxiella endosymbiont of Amblyomma americanum
KEGG pathway cea00260
Class: Metabolism > Amino acid metabolism
